AGORA2 Streptococcus agalactiae GB00679: Sulfur metabolism
Organism: Streptococcus agalactiae GB00679
5 reactions and 10 genes.

- S-Alkyl-L-cysteine S-oxide <-> 2-aminoacrylic acid + Alkyl sulfenate in the cytosol. S-Alkyl-L-cysteine S-oxide alkyl-sulfenate-lyase, encoded by WP_000568321.1 or SAG0339_RS119775.
- 2 Aryl thiol + Hydroperoxide <-> H2O + alcohol + Oxidized thiol-containing reductant (R-S-S-R) in the cytosol. thiol-containing-reductant:hydroperoxide oxidoreductase, encoded by WP_000060539.1.
- Acetoacetate + Coenzyme M + NADP+ <-> CO2 + NADPH + 2-(2-Oxopropylthio)ethanesulfonate in the cytosol. 2-mercaptoethanesulfonate,acetoacetate:NADP+ oxidoreductase, encoded by WP_000272349.1.
- H+ + NADPH + Oxidized thioredoxin <-> NADP+ + Reduced thioredoxin in the cytosol. Thioredoxin reductase (EC 1.8.1.9), encoded by SAG0339_RS119000 or SAG0339_RS116380.
- 2 Reduced glutathione + thiosulfate(2-) <-> Oxidized glutathione + Hydrogen sulfide + Sulfite in the cytosol. Thiosulfate thiol sulfurtransferase, encoded by WP_000639603.1 or WP_000173341.1 or WP_000863502.1 or SAG0339_RS114495.